Phospholipid Biosynthesis CL(15:0/15:1(9Z)/18:1(11Z)/20:1(13Z)) (PW760941)

Organism: Escherichia coli
Category: Metabolic

Description
Phospholipids are membrane components in E. coli. The major phospholipids of E. coli are phosphatidylethanolamine, phosphatidylglycerol and cardiolipin. All phospholipids contain sn-glycerol-3-phosphate esterified with fatty acids at the sn-1 and sn-2 positions. The reaction starts from a glycerone phosphate (dihydroxyacetone phosphate) produced in glycolysis. The glycerone phosphate is transformed to a sn-glycerol 3-phosphate (glycerol 3 phosphate) by NADPH driven glycerol-3-phosphate dehydrogenase. Sn-glycerol 3-phosphate is transformed to a 1-acyl-sn-glycerol 3-phosphate(1-oleyl-2-lyso-phosphatidate , 1-palmitoylglycerol 3-phosphate , 1-stearoyl-sn-glycerol 3-phosphate). This can be achieve by a sn-glycerol-3-phosphate 1-0-acyltransferase that interacts either with a long-chain acyl-CoA or with an acyl-[acp]. The 1-acyl-sn-glycerol 3-phosphate is transformed into a 1,2-diacyl-sn-glycerol 3-phosphate through a 1-acylglycerol-3-phosphate O-acyltransferase. This compound is then converted into a CPD-diacylglycerol through a CTP (phosphatidate cytididyltransferase. CPD-diacylglycerol can be transformed either to a L-1-phosphatidylserine or a L-1-phosphatidylglycerol-phosphate through a phosphatidylserine synthase or a phosphatidylglycerophosphate synthase respectively. The L-1-phosphatidylserine transforms into L-1-phosphatidylethanolamine through a phosphatidylserine decarboxylase, o the other hand L-1-phosphatidylglycerol-phosphate gets transformed into a L-1-phosphatidyl-glycerol through a phosphatidylglycerophosphatase. These 2 products combines produce a cardiolipin and a ethanolamine. The L-1 phosphatidyl-glycerol can also interact with cardiolipin synthase resulting in a glycerol and a cardiolipin.

References
PMID 26443744